One subsystem of AGORA 1.03 Megasphaera elsdenii DSM 20460, a genome-scale metabolic model of Megasphaera elsdenii DSM 20460: 5 reactions and 3 genes.

1. D-Fructose 1-Phosphate D-Glyceraldehyde-3-Phosphate-Lyase, EC 4.1.2.13
   D-Fructose 1-phosphate <=> Dihydroxyacetone phosphate + D-Glyceraldehyde  (cytosol)
   Genes: g.28311.CDS.551

2. Hexokinase (D-Fructose:ATP), EC 2.7.1.1, 2.7.1.4
   ATP + D-Fructose => ADP + D-Fructose 6-phosphate + H+  (cytosol)

3. mannitol-1-phosphate 5-dehydrogenase, EC 1.1.1.17
   D-Mannitol 1-phosphate + NAD+ <=> D-Fructose 6-phosphate + H+ + NADH  (cytosol)

4. Phosphomannomutase, EC 5.4.2.8
   D-Mannose 1-phosphate <=> D-Mannose 6-phosphate  (cytosol)
   Genes: g.28311.CDS.678

5. L-sorbose 1-phosphate reductase
   NADPH + L-Sorbose 1-phosphate <=> NADP+ + D-Sorbitol 6-phosphate  (cytosol)
   Genes: g.28311.CDS.1759

Genes: g.28311.CDS.551, g.28311.CDS.678, g.28311.CDS.1759

Subsystem: Fructose and mannose metabolism